AGORA2 Ochrobactrum anthropi ATCC 49188: Propanoate metabolism
Organism: Ochrobactrum anthropi ATCC 49188
13 reactions and 19 genes.
Reactions are grouped by the subsystem they have in other AGORA2 strains.

- 2-Hydroxybutyrate + Nicotinamide adenine dinucleotide ⇌ 2-Oxobutanoate + proton + Nicotinamide adenine dinucleotide - reduced in the cytoplasm. 2-Hydroxybutyrate:NAD+ Oxidoreductase (EC 1.1.1.27), encoded by g.1468.peg.999.
- Acetoacetate + ATP + Coenzyme A → Acetoacetyl-CoA + AMP + Diphosphate in the cytoplasm. Acetoacetyl Coenzyme A:Acetate Coa-Transferase (EC 6.2.1.16), encoded by (g.1468.peg.2676 or g.1468.peg.3119) and g.1468.peg.3206.
- Succinyl-CoA ⇌ (R)-methylmalonyl-CoA(5-) in the cytoplasm. Methylmalonyl-CoA mutase (EC 5.4.99.2), encoded by g.1468.peg.1705.
- (R)-methylmalonyl-CoA(5-) ⇌ (S)-methylmalonyl-CoA(5-) in the cytoplasm. methylmalonyl-CoA epimerase (EC 5.1.99.1), encoded by g.1468.peg.1966 or g.1468.peg.3325 or g.1468.peg.442.
- Water + (S)-methylmalonyl-CoA(5-) ⇌ Methylmalonate + Coenzyme A + proton in the cytoplasm. (S)-Methylmalonyl-CoA hydrolase, encoded by g.1468.peg.252.
- (S)-methylmalonyl-CoA(5-) + Pyruvate ⇌ Oxaloacetate + Propanoyl-CoA in the cytoplasm. S 2 Methyl 3 oxopropanoyl CoA pyruvate carboxyltransferase, encoded by g.1468.peg.3048.
- Malonyl-CoA + Pyruvate ⇌ Acetyl-CoA + Oxaloacetate in the cytoplasm. Malonyl CoA pyruvate carboxytransferase, encoded by g.1468.peg.3048.
- Water + Oxaloacetate + Propanoyl-CoA → 2-methylcitrate(3-) + Coenzyme A + proton in the cytoplasm. 2-Methylcitrate Synthase (EC 2.3.3.5), encoded by g.1468.peg.1153.
- ATP + Bicarbonate + Propanoyl-CoA → ADP + proton + (S)-methylmalonyl-CoA(5-) + hydrogenphosphate in the cytoplasm. Propionyl-CoA carboxylase (EC 6.4.1.3), encoded by g.1468.peg.1616 or g.1468.peg.1853.
- hydrogenphosphate + Propanoyl-CoA → Coenzyme A + Propanoyl phosphate in the cytoplasm. Phosphate acetyltransferase (EC 2.3.1.8), encoded by g.1468.peg.2227.
- ADP + Propanoyl phosphate ⇌ ATP + Propionate in the cytoplasm. Propionate kinase (EC 2.7.2.1), encoded by g.1468.peg.4111.
- ATP + Coenzyme A + Propionate → ADP + hydrogenphosphate + Propanoyl-CoA in the cytoplasm. Acetate Coenzyme A Ligase (ADP-Forming) (EC 6.2.1.13), encoded by (g.1468.peg.3640 or g.1468.peg.176 or g.1468.peg.582) and unknown gene.
- Coenzyme A + 3-oxopropanoate + Nicotinamide adenine dinucleotide phosphate ⇌ proton + Malonyl-CoA + Nicotinamide adenine dinucleotide phosphate - reduced in the cytoplasm. 3-Oxopropanoate:NADP+ oxidoreductase (decarboxylating, CoA-acetylating), encoded by g.1468.peg.2834.

Genes: g.1468.peg.999, g.1468.peg.2676, g.1468.peg.3119, g.1468.peg.3206, g.1468.peg.3640, g.1468.peg.176, g.1468.peg.582, g.1468.peg.3048, g.1468.peg.1153, g.1468.peg.252, g.1468.peg.1966, g.1468.peg.3325, g.1468.peg.442, g.1468.peg.1705, g.1468.peg.2834, g.1468.peg.4111, g.1468.peg.1616, g.1468.peg.1853, g.1468.peg.2227